Pathway: Pinene, camphor and geraniol degradation - Haloferax volcanii wsp1
KEGG pathway hale00907
Organism: Haloferax volcanii wsp1 (Prokaryotes > Archaea > Methanobacteriota > Haloferax)
The steps and any description are KEGG's general ones. This genome's genes are matched to them by orthology.
Class: Metabolism > Metabolism of terpenoids and polyketides

Reactions:
* 3-Hydroxy-3-(4-methylpent-3-en-1-yl)glutaryl-CoA => 7-Methyl-3-oxo-6-octenoyl-CoA. 3-Hydroxy-3-(4-methylpent-3-en-1-yl)glutaryl-CoA <=> 7-Methyl-3-oxo-6-octenoyl-CoA + Acetate (R08090, EC 4.1.3.4). Catalysed by hydroxymethylglutaryl-CoA lyase: G3A49_05925.
* 7-Methyl-3-oxo-6-octenoyl-CoA => 5-Methylhex-4-enoyl-CoA. 7-Methyl-3-oxo-6-octenoyl-CoA + CoA <=> 5-Methylhex-4-enoyl-CoA + Acetyl-CoA (R08091, EC 2.3.1.16). Catalysed by acetyl-CoA acyltransferase: G3A49_12565.
* 5-Methyl-3-oxo-4-hexenoyl-CoA => 3-Methylcrotonyl-CoA. 5-Methyl-3-oxo-4-hexenoyl-CoA + CoA <=> 3-Methylcrotonyl-CoA + Acetyl-CoA (R08095, EC 2.3.1.16). Catalysed by acetyl-CoA acyltransferase: G3A49_12565.
* Links (R)-(+)-Citronellal and Citronellate. (R)-(+)-Citronellal + NAD+ + H2O <=> Citronellate + NADH + H+ (R08087, EC 1.2.1.-). Catalysed by citronellol/citronellal dehydrogenase: G3A49_09760.
* Links (S)-(-)-Citronellal and Citronellate. (S)-(-)-Citronellal + NAD+ + H2O <=> Citronellate + NADH + H+ (R08096, EC 1.2.1.-). Catalysed by citronellol/citronellal dehydrogenase: G3A49_09760.
* Links beta-Citronellol and (R)-(+)-Citronellal. beta-Citronellol + NAD+ <=> (R)-(+)-Citronellal + NADH + H+ (R10125, EC 1.1.1.-). Catalysed by citronellol/citronellal dehydrogenase: G3A49_09760.
* Links (-)-Citronellol and (S)-(-)-Citronellal. (-)-Citronellol + NAD+ <=> (S)-(-)-Citronellal + NADH + H+ (R10126, EC 1.1.1.-). Catalysed by citronellol/citronellal dehydrogenase: G3A49_09760.
